KBase model GCF_000024325.1: Glycolysis / Gluconeogenesis
Organism: Desulfohalobium retbaense DSM 5692
15 reactions and 23 genes.
The model file names no subsystems; reactions are grouped by the subsystem or pathway that their identifiers have in BiGG, VMH, KEGG or MetaCyc, so a group may be only a fragment of its pathway.

1. ATP:pyruvate 2-O-phosphotransferase (rxn00148_c0), EC 2.7.1.40
   ATP + Pyruvate ⇌ ADP + Phosphoenolpyruvate + H+  (cytosol)
   Genes: DRET_RS11275

2. 2-phospho-D-glycerate hydro-lyase (phosphoenolpyruvate-forming) (rxn00459_c0), EC 4.2.1.11
   2-Phospho-D-glycerate ⇌ H2O + Phosphoenolpyruvate  (cytosol)
   Genes: DRET_RS02240

3. D-Glyceraldehyde-3-phosphate:NAD+ oxidoreductase(phosphorylating) (rxn00781_c0), EC 1.2.1.12, 1.2.1.59
   NAD + Phosphate + Glyceraldehyde3-phosphate ⇌ NADH + H+ + 1,3-Bisphospho-D-glycerate  (cytosol)
   Genes: DRET_RS01680 and DRET_RS06980

4. ATP:3-phospho-D-glycerate 1-phosphotransferase (rxn01100_c0), EC 2.7.2.3
   ATP + 3-Phosphoglycerate ⇌ ADP + 1,3-Bisphospho-D-glycerate  (cytosol)
   Genes: DRET_RS07720

5. 3-Phospho-D-glyceroyl phosphate phosphohydrolase (rxn01103_c0), EC 3.6.1.7
   H2O + 1,3-Bisphospho-D-glycerate → Phosphate + H+ + 3-Phosphoglycerate  (cytosol)
   Genes: DRET_RS06415

6. 2-Phospho-D-glycerate 2,3-phosphomutase (rxn01106_c0), EC 5.4.2.1, 5.4.2.11, 5.4.2.12
   2-Phospho-D-glycerate ⇌ 3-Phosphoglycerate  (cytosol)
   Genes: DRET_RS03890 or DRET_RS05720 or DRET_RS09635

7. D-glyceraldehyde-3-phosphate aldose-ketose-isomerase (rxn00747_c0), EC 5.3.1.1
   Glyceraldehyde3-phosphate ⇌ Glycerone-phosphate  (cytosol)
   Genes: DRET_RS07710

8. glycogen synthase (ADPGlc) (rxn08615_c0), EC 2.4.1.21
   ADPglucose + glycogen(n-1) ⇌ ADP + Glycogen  (cytosol)
   Genes: DRET_RS04110

9. ATP:beta-D-glucose 6-phosphotransferase (rxn01169_c0), EC 2.7.1.1, 2.7.1.2
   ATP + beta-D-Glucose ⇌ ADP + H+ + beta-D-Glucose 6-phosphate  (cytosol)
   Genes: DRET_RS12895

10. beta-D-Glucose 6-phosphate ketol-isomerase (rxn02380_c0), EC 5.3.1.9
   beta-D-Glucose 6-phosphate ⇌ D-fructose-6-phosphate  (cytosol)
   Genes: DRET_RS12495

11. alpha-D-Glucose 6-phosphate ketol-isomerase (rxn01977_c0), EC 5.1.3.15, 5.3.1.9
   D-glucose-6-phosphate ⇌ beta-D-Glucose 6-phosphate  (cytosol)
   Genes: DRET_RS12495

12. Ethanol:NAD+ oxidoreductase (rxn00543_c0), EC 1.1.1.1, 1.1.1.71
   NAD + Ethanol ⇌ NADH + H+ + Acetaldehyde  (cytosol)
   Genes: DRET_RS11420 and DRET_RS06300 and DRET_RS01005 and DRET_RS00990

13. pyruvate:thiamin diphosphate acetaldehydetransferase (decarboxylating) (rxn00011_c0), EC 1.2.4.1, 2.2.1.6, 4.1.1.1
   Pyruvate + TPP + H+ → CO2 + 2-Hydroxyethyl-ThPP  (cytosol)
   Genes: DRET_RS08275 and DRET_RS08270

14. Acetate:CoA ligase (AMP-forming) (rxn00175_c0), EC 6.2.1.1
   ATP + CoA + Acetate ⇌ PPi + AMP + Acetyl-CoA + H+  (cytosol)
   Genes: DRET_RS10670 and DRET_RS12435

15. alpha-D-Glucose 1-phosphate 1,6-phosphomutase (rxn00704_c0), EC 5.4.2.2, 5.4.2.5
   Glucose-1-phosphate ⇌ D-glucose-6-phosphate  (cytosol)
   Genes: DRET_RS02410 and DRET_RS06655